Tryptophan metabolism - Halomonas sp. H5
KEGG pathway hphz00380
Organism: Halomonas sp. H5 (Prokaryotes > Bacteria > other Gammaproteobacteria > Halomonas)
Derived from the reference map by orthology, which does not show that the pathway is active here.
Only part of this genome's gene assignments is listed here.
Class: Metabolism > Amino acid metabolism

## Reactions
  2-Oxoadipate => Glutaryl-CoA. 2-Oxoadipate + CoA + NAD+ <=> Glutaryl-CoA + CO2 + NADH + H+ (R01933, EC 1.2.1.-). Catalysed by 2-oxoglutarate dehydrogenase E2 component (dihydrolipoamide succinyltransferase): odhB (ACQ1W9_13825).
  Crotonoyl-CoA => (S)-3-Hydroxybutanoyl-CoA. (S)-3-Hydroxybutanoyl-CoA <=> Crotonoyl-CoA + H2O (R03026, EC 4.2.1.17). Catalysed by 3-hydroxyacyl-CoA dehydrogenase / enoyl-CoA hydratase / 3-hydroxybutyryl-CoA epimerase / enoyl-CoA isomerase: fadB (ACQ1W9_07615).
  (S)-3-Hydroxybutanoyl-CoA => Acetoacetyl-CoA. (S)-3-Hydroxybutanoyl-CoA + NAD+ <=> Acetoacetyl-CoA + NADH + H+ (R01975, EC 1.1.1.35). Catalysed by 3-hydroxyacyl-CoA dehydrogenase / enoyl-CoA hydratase / 3-hydroxybutyryl-CoA epimerase / enoyl-CoA isomerase: fadB.
